nicotine biosynthesis in an organism or community that the file does not name
Subsystem of C_symbiosum (DriesClose/Validation-PaRMMoSaHN), a genome-scale metabolic model of an organism or community that the file does not name. It holds 5 reactions and 3 genes.

- H2O + O2 + L-Aspartate => H2O2 + NH3 + Oxaloacetate in the cytosol. L-Aspartic acid:oxygen oxidoreductase (deaminating) (EC 1.4.3.16), encoded by NOEMGP_18235.
- O2 + L-Aspartate => H+ + H2O2 + Iminoaspartate in the cytosol. L-aspartate:oxygen oxidoreductase (EC 1.4.3.16), encoded by NOEMGP_18235.
- Iminoaspartate + Glycerone-phosphate => 2 H2O + Phosphate + Quinolinate in the cytosol. glycerone phosphate:iminosuccinate alkyltransferase (cyclizing) (EC 2.5.1.72), encoded by NOEMGP_18230.
- H+ + PRPP + Quinolinate => PPi + CO2 + Nicotinate ribonucleotide in the cytosol. Nicotinate-nucleotide:pyrophosphate phosphoribosyltransferase (carboxylating) (EC 2.4.2.19), encoded by NOEMGP_18240.
- L-Aspartate + Fumarate => H+ + Succinate + Iminoaspartate in the cytosol. L-aspartate : fumarate oxidoreductase (deaminating) (EC 1.4.3.16), encoded by NOEMGP_18235.

Genes: NOEMGP_18235, NOEMGP_18240, NOEMGP_18230